# Cardiolipin Biosynthesis CL(16:1(8Z)/16:1(8Z)/18:1(8Z)/16:0) (SMP0283608)

Organism: Mus musculus
Category: Metabolite Pathway / Metabolic
Propagated by homology from SMP0209284

## Summary
Cardiolipin (CL) is an important component of the inner mitochondrial membrane where it constitutes about 20% of the total lipid composition. It is essential for the optimal function of numerous enzymes that are involved in mitochondrial energy metabolism (Wikipedia). Cardiolipin biosynthesis occurs mainly in the mitochondria, but there also exists an alternative synthesis route for CDP-diacylglycerol that takes place in the endoplasmic reticulum. This second route may supplement this pathway. All membrane-localized enzymes are coloured dark green in the image. First, dihydroxyacetone phosphate (or glycerone phosphate) from glycolysis is used by the cytosolic enzyme glycerol-3-phosphate dehydrogenase [NAD(+)] to synthesize sn-glycerol 3-phosphate. Second, the mitochondrial outer membrane enzyme glycerol-3-phosphate acyltransferase esterifies an acyl-group to the sn-1 position of sn-glycerol 3-phosphate to form 1-acyl-sn-glycerol 3-phosphate (lysophosphatidic acid or LPA). Third, the enzyme 1-acyl-sn-glycerol-3-phosphate acyltransferase converts LPA into phosphatidic acid (PA or 1,2-diacyl-sn-glycerol 3-phosphate) by esterifying an acyl-group to the sn-2 position of the glycerol backbone. PA is then transferred to the inner mitochondrial membrane to continue cardiolipin synthesis. Fourth, magnesium-dependent phosphatidate cytidylyltransferase catalyzes the conversion of PA into CDP-diacylglycerol. Fifth, CDP-diacylglycerol--glycerol-3-phosphate 3-phosphatidyltransferase synthesizes phosphatidylglycerophosphate (PGP). Sixth, phosphatidylglycerophosphatase and protein-tyrosine phosphatase dephosphorylates PGP to form phosphatidylglycerol (PG). Last, cardiolipin synthase catalyzes the synthesis of cardiolipin by transferring a phosphatidyl group from a second CDP-diacylglycerol to PG. It requires a divalent metal cation cofactor.

## References
PMID 3027100, PMID 3755721, PMID 3015943, PMID 1721057, PMID 16682971, PMID 16141072